Mycolic Acid Biosynthesis in an organism or community that the file does not name
Subsystem of M_tuberculosis_iNJ661m (ankueken/network_reduction_by_balanced_complexes), a genome-scale metabolic model of an organism or community that the file does not name. It holds 23 reactions.
The model file names no subsystems; reactions are grouped by the subsystem or pathway that their identifiers have in BiGG, VMH, KEGG or MetaCyc, so a group may be only a fragment of its pathway.

reaction | equation | compartment | EC | gene rule | PMID
MYCSacp50 | 33 H+ + Hexacosanoate n C260 C26H51O2 + 12 Malonyl-[acyl-carrier protein] + 24 NADPH -> 11 ACP + 12 CO2 + 13 H2O + Alpha meroacid ACP + 24 NADP+ | cytosol | - | - | -
MYC1CYC1 | S-Adenosyl-L-methionine + Alpha meroacid ACP -> S-Adenosyl-L-homocysteine + H+ + Cyclopropanated alpha meroacid ACP (1 cyclopropane ring) | cytosol | - | - | -
MYC2CYC1 | S-Adenosyl-L-methionine + Cyclopropanated alpha meroacid ACP (1 cyclopropane ring) -> S-Adenosyl-L-homocysteine + H+ + Cyclopropanated alpha meroacid ACP (2 cyclopropane rings) | cytosol | - | - | -
FAMPL1: Fatty Acid Ligase AMP (mycolic acid) | AMP C10H12N5O7P + H+ + Cyclopropanated alpha meroacid ACP (2 cyclopropane rings) -> ACP + Cyclopropanated alpha meroacid AMP (2 cyclopropane rings) | cytosol | - | - | -
MYCON1: Mycolic Acid Condensation | Carboxy hexacosanoyl-CoA + 2 H2O + Cyclopropanated alpha meroacid AMP (2 cyclopropane rings) -> AMP C10H12N5O7P + CO2 + CoA + 2 H+ + Mycolate (2 cyclopropanated rings) | cytosol | - | - | -
MYCSacp56 | 42 H+ + Hexacosanoate n C260 C26H51O2 + 15 Malonyl-[acyl-carrier protein] + 30 NADPH -> 14 ACP + 15 CO2 + 16 H2O + Methoxy meroacid ACP + 30 NADP+ | cytosol | - | - | -
MYC1CYC2 | S-Adenosyl-L-methionine + Methoxy meroacid ACP -> S-Adenosyl-L-homocysteine + H+ + Cyclopropanated methoxy-meroacid ACP (1 cyclopropane ring) | cytosol | - | - | -
MYC2CYC2 | S-Adenosyl-L-methionine + Cyclopropanated methoxy-meroacid ACP (1 cyclopropane ring) -> S-Adenosyl-L-homocysteine + H+ + Cyclopropanated methoxy-meroacid ACP (2 cyclopropane rings) | cytosol | - | - | -
FAMPL2 | AMP C10H12N5O7P + H+ + Cyclopropanated methoxy-meroacid ACP (2 cyclopropane rings) -> ACP + Cyclopropanated methoxy-meroacid AMP (2 cyclopropane rings) | cytosol | - | - | -
MYCON2 | Carboxy hexacosanoyl-CoA + 2 H2O + Cyclopropanated methoxy-meroacid AMP (2 cyclopropane rings) -> AMP C10H12N5O7P + CO2 + CoA + 2 H+ + Methoxy mycolate (2 cyclopropanated rings) | cytosol | - | - | -
MYC1M1 | S-Adenosyl-L-methionine + H2O + Methoxy meroacid ACP -> S-Adenosyl-L-homocysteine + H+ + Methyl hydroxy methoxy meroacid ACP | cytosol | - | - | -
MYC1CYC4 | S-Adenosyl-L-methionine + Methyl hydroxy methoxy meroacid ACP -> S-Adenosyl-L-homocysteine + H+ + Cyclopropanated methyl hydroxy methoxy meroacid ACP (1 cyclopropane ring) | cytosol | - | - | -
FAMPL4 | AMP C10H12N5O7P + H+ + Cyclopropanated methyl hydroxy methoxy meroacid ACP (1 cyclopropane ring) -> ACP + Cyclopropanated methyl hydroxy methoxy meroacid AMP (1 cyclopropane ring) | cytosol | - | - | -
MYCON4 | Carboxy hexacosanoyl-CoA + 2 H2O + Cyclopropanated methyl hydroxy methoxy meroacid AMP (1 cyclopropane ring) -> AMP C10H12N5O7P + CO2 + CoA + 2 H+ + Methoxy mycolate (1 cyclopropanated ring) | cytosol | - | - | -
MYCSacp58 | 47 H+ + Hexacosanoate n C260 C26H51O2 + 16 Malonyl-[acyl-carrier protein] + 30 NADPH -> 15 ACP + 16 CO2 + 17 H2O + Keto meroacid ACP + 30 NADP+ | cytosol | - | - | -
MYC1CYC3 | S-Adenosyl-L-methionine + Keto meroacid ACP -> S-Adenosyl-L-homocysteine + H+ + Cyclopropanated keto-meroacid ACP (1 cyclopropane ring) | cytosol | - | - | -
MYC2CYC3 | S-Adenosyl-L-methionine + Cyclopropanated keto-meroacid ACP (1 cyclopropane ring) -> S-Adenosyl-L-homocysteine + H+ + Cyclopropanated keto-meroacid ACP (2 cyclopropane rings) | cytosol | - | - | -
FAMPL3 | AMP C10H12N5O7P + H+ + Cyclopropanated keto-meroacid ACP (2 cyclopropane rings) -> ACP + Cyclopropanated keto-meroacid AMP (2 cyclopropane rings) | cytosol | - | - | -
MYCON3 | Carboxy hexacosanoyl-CoA + 2 H2O + Cyclopropanated keto-meroacid AMP (2 cyclopropane rings) -> AMP C10H12N5O7P + CO2 + CoA + 2 H+ + Keto mycolate (2 cyclopropanated rings) | cytosol | - | - | -
MYC1M2 | S-Adenosyl-L-methionine + H2O + Keto meroacid ACP -> S-Adenosyl-L-homocysteine + H+ + Methyl hydroxy keto meroacid ACP (1 cyclopropane ring) | cytosol | - | - | -
MYC1CYC5: Mycolic Acid Cyclopropanation | S-Adenosyl-L-methionine + Methyl hydroxy keto meroacid ACP (1 cyclopropane ring) -> S-Adenosyl-L-homocysteine + H+ + Cyclopropanated methyl hydroxy keto meroacid ACP (1 cyclopropane ring) | cytosol | - | - | -
FAMPL5: Fatty Acid Ligase AMP (mycolic acid) | AMP C10H12N5O7P + H+ + Cyclopropanated methyl hydroxy keto meroacid ACP (1 cyclopropane ring) -> ACP + Cyclopropanated methyl hydroxy keto meroacid AMP (1 cyclopropane ring) | cytosol | - | - | -
MYCON5: Mycolic Acid Condensation | Carboxy hexacosanoyl-CoA + 2 H2O + Cyclopropanated methyl hydroxy keto meroacid AMP (1 cyclopropane ring) -> AMP C10H12N5O7P + CO2 + CoA + 2 H+ + Keto mycolate (1 cyclopropanated rings) | cytosol | - | - | -